Cardiolipin Biosynthesis CL(a-15:0/18:2(9Z,11Z)/19:0/a-25:0) (SMP0241978)

Organism: Homo sapiens
Category: Metabolite Pathway / Metabolic

Description
Cardiolipin (CL) is an important component of the inner mitochondrial membrane where it constitutes about 20% of the total lipid composition. It is essential for the optimal function of numerous enzymes that are involved in mitochondrial energy metabolism (Wikipedia). Cardiolipin biosynthesis occurs mainly in the mitochondria, but there also exists an alternative synthesis route for CDP-diacylglycerol that takes place in the endoplasmic reticulum. This second route may supplement this pathway. All membrane-localized enzymes are coloured dark green in the image. First, dihydroxyacetone phosphate (or glycerone phosphate) from glycolysis is used by the cytosolic enzyme glycerol-3-phosphate dehydrogenase [NAD(+)] to synthesize sn-glycerol 3-phosphate. Second, the mitochondrial outer membrane enzyme glycerol-3-phosphate acyltransferase esterifies an acyl-group to the sn-1 position of sn-glycerol 3-phosphate to form 1-acyl-sn-glycerol 3-phosphate (lysophosphatidic acid or LPA). Third, the enzyme 1-acyl-sn-glycerol-3-phosphate acyltransferase converts LPA into phosphatidic acid (PA or 1,2-diacyl-sn-glycerol 3-phosphate) by esterifying an acyl-group to the sn-2 position of the glycerol backbone. PA is then transferred to the inner mitochondrial membrane to continue cardiolipin synthesis. Fourth, magnesium-dependent phosphatidate cytidylyltransferase catalyzes the conversion of PA into CDP-diacylglycerol. Fifth, CDP-diacylglycerol--glycerol-3-phosphate 3-phosphatidyltransferase synthesizes phosphatidylglycerophosphate (PGP). Sixth, phosphatidylglycerophosphatase and protein-tyrosine phosphatase dephosphorylates PGP to form phosphatidylglycerol (PG). Last, cardiolipin synthase catalyzes the synthesis of cardiolipin by transferring a phosphatidyl group from a second CDP-diacylglycerol to PG. It requires a divalent metal cation cofactor.

Reactions among these elements
1. Dihydroxyacetone phosphate + NADH => Glycerol 3-phosphate + NAD; catalyst: Glycerol-3-phosphate dehydrogenase [NAD(+)], cytoplasmic (GPD1)

Proteins
Glycerol-3-phosphate dehydrogenase [NAD(+)], cytoplasmic (GPD1, P21695); 1-Acyl-sn-glycerol-3-phosphate acyltransferase epsilon (AGPAT5, Q9NUQ2); Phosphatidate cytidylyltransferase 2 (CDS2, O95674); CDP-diacylglycerol--glycerol-3-phosphate 3-phosphatidyltransferase, mitochondrial (PGS1, Q32NB8); Phosphatidylglycerophosphatase and protein-tyrosine phosphatase 1 (PTPMT1, Q8WUK0); Cardiolipin synthase (CRLS1, Q9UJA2); Glycerol-3-phosphate acyltransferase

Genes in the diagram
GPAM

Metabolites
(9Z,11Z)-Octadecadienoyl-CoA; Anteisopentadecanoyl-CoA; CDP-DG(a-15:0/18:2(9Z,11Z)); Coenzyme A; Cytidine monophosphate; Cytidine triphosphate; Dihydroxyacetone phosphate; Glycerol 3-phosphate; Hydrogen Ion; NAD; NADH; PG(16:0/16:0); Phosphate; Pyrophosphate; Water

References
PMID 16678169, PMID 21173190, PMID 22409430, PMID 18238778, PMID 16460752, PMID 24549054, PMID 7772607, PMID 14702039, PMID 17974005